MEint1091 (celawson87/reverseEcology), a genome-scale metabolic model of an organism or community that the file does not name: subsystems with one or two reactions
The model file names no subsystems; reactions are grouped by the subsystem or pathway that their identifiers have in BiGG, VMH, KEGG or MetaCyc, so a group may be only a fragment of its pathway.

Lysine degradation
1. Butanoyl-CoA:(acceptor) 2,3-oxidoreductase (rxn00868_c), EC 1.3.1.44, 1.3.8.1
   Crotonyl-CoA + NADH + H+ => NAD + Butyryl-CoA  (cytosol)
   Genes: MEint1091_CDS_2495 or MEint1091_CDS_3058 or MEint1091_CDS_2969 or MEint1091_CDS_2747 or MEint1091_CDS_2200 or MEint1091_CDS_2098 or MEint1091_CDS_1939 or MEint1091_CDS_1844 or MEint1091_CDS_1869 or MEint1091_CDS_2198 or MEint1091_CDS_3519

Streptomycin biosynthesis
1. 1D-myo-Inositol 3-phosphate phosphahydrolase (rxn00883_c), EC 3.1.3.25
   Inositol 3-phosphate + H2O => H+ + Phosphate + L-Inositol  (cytosol)
   Genes: MEint1091_CDS_3583

Selenocompound metabolism
1. ATP:selenide, water phosphotransferase (rxn02569_c), EC 2.7.9.3
   H2O + ATP + Selenide <=> Phosphate + 2 H+ + Selenophosphate + AMP  (cytosol)
   Genes: MEint1091_CDS_2422

D-Glutamine and D-glutamate metabolism
1. UDP-N-acetylmuramate:L-alanine ligase (ADP-forming) (rxn02286_c), EC 6.3.2.8
   UDP-MurNAc + ATP + L-Alanine => Phosphate + UDP-N-acetylmuramoyl-L-alanine + H+ + ADP  (cytosol)
   Genes: MEint1091_CDS_3568 or MEint1091_CDS_3587
2. UDP-N-acetylmuramoyl-L-alanine:D-glutamate ligase(ADP-forming) (rxn02008_c), EC 6.3.2.9
   UDP-N-acetylmuramoyl-L-alanine + D-Glutamate + ATP => Phosphate + H+ + ADP + UDP-N-acetylmuramoyl-L-alanyl-D-glutamate  (cytosol)
   Genes: MEint1091_CDS_3241

D-Alanine metabolism
1. L-Alanine racemase (rxn00283_c), EC 5.1.1.1
   L-Alanine <=> D-Alanine  (cytosol)
   Genes: MEint1091_CDS_3430
2. D-AlanineD-Alanine ligase (ADP-forming) (rxn00851_c), EC 6.3.2.4
   2 D-Alanine + ATP => Ala-Ala + H+ + ADP + Phosphate  (cytosol)
   Genes: MEint1091_CDS_2582

Inositol phosphate metabolism
1. myo-Inositol 4-phosphate phosphahydrolase (rxn00882_c), EC 3.1.3.25
   H2O + Inositol 4-phosphate => L-Inositol + H+ + Phosphate  (cytosol)
   Genes: MEint1091_CDS_3583
2. myo-Inositol 1-phosphate phosphahydrolase (rxn00881_c), EC 3.1.3.25
   H2O + Inositol 1-phosphate => L-Inositol + H+ + Phosphate  (cytosol)
   Genes: MEint1091_CDS_3583

beta-Alanine metabolism
1. Pantoate beta alanine ligase AMP forming (rxn01791_c), EC 6.3.2.1
   beta-Alanine + ATP + Pantoate => PAN + AMP + PPi  (cytosol)
   Genes: MEint1091_CDS_2242

Starch and sucrose metabolism
1. 1,4-beta-D-Glucan glucohydrolase (rxn00222_c), EC 3.2.1.21, 3.2.1.74
   CELB + H2O => 2 D-Glucose  (cytosol)
   Genes: MEint1091_CDS_3382 or MEint1091_CDS_3423
2. beta-D-Glucoside glucohydrolase (rxn00020_c), EC 3.2.1.21
   CELB + H2O => 2 beta-D-Glucose  (cytosol)
   Genes: MEint1091_CDS_3382 or MEint1091_CDS_3423

Taurine and hypotaurine metabolism
1. Taurine, 2-oxoglutarate:O2 oxidoreductase (sulfite-forming) (rxn03630_c), EC 1.14.11.17
   2-Oxoglutarate + Taurine + O2 => Aminoacetaldehyde + CO2 + Succinate + Sulfite  (cytosol)
   Genes: MEint1091_CDS_2486 or MEint1091_CDS_3216 or MEint1091_CDS_2705

Butanoate metabolism
1. Acetoacetate:CoA ligase (AMP-forming) (rxn00988_c), EC 6.2.1.16
   Acetoacetate + H+ + CoA + ATP => PPi + Acetoacetyl-CoA + AMP  (cytosol)
   Genes: (MEint1091_CDS_2958 or MEint1091_CDS_2726 or MEint1091_CDS_2446 or MEint1091_CDS_908 or MEint1091_CDS_2724 or MEint1091_CDS_3238 or MEint1091_CDS_3243 or MEint1091_CDS_2719 or MEint1091_CDS_2414 or MEint1091_CDS_2329 or MEint1091_CDS_2748 or MEint1091_CDS_2144 or MEint1091_CDS_2432 or MEint1091_CDS_3522) and unknown gene

ophiobolin F biosynthesis
1. GGTT (rxn05287_c), EC 2.5.1.81
   Isopentenyldiphosphate + Geranylgeranyl diphosphate => PPi + pendp  (cytosol)
   Genes: MEint1091_CDS_2020

Glutathione metabolism
1. membrane alanyl aminopeptidase (rxn00650_c), EC 3.4.11.1, 3.4.11.2, 3.4.11.23
   Cys-Gly + H2O <=> Glycine + L-Cysteine  (cytosol)
   Genes: MEint1091_CDS_2842 or MEint1091_CDS_3380 or MEint1091_CDS_2104 or MEint1091_CDS_1878
2. Glutathione:hydrogen-peroxide oxidoreductase (rxn00205_c), EC 1.11.1.9
   2 GSH + H2O2 => Oxidized glutathione + 2 H2O  (cytosol)
   Genes: MEint1091_CDS_2911

superpathway of phospholipid biosynthesis I (bacteria)
1. stearoyl-glycerol-3-phosphate O-acyltransferase (rxn10204_c), EC 2.3.1.15
   strcoa + Glycerol-3-phosphate => 1-octadecanoyl-sn-glycerol 3-phosphate + CoA  (cytosol)
   Genes: MEint1091_CDS_3066 and MEint1091_CDS_3026

Carbon fixation in photosynthetic organisms
1. D-Fructose 6-phosphate:D-glyceraldehyde-3-phosphate glycolaldehyde (rxn00785_c), EC 2.2.1.1
   Glyceraldehyde3-phosphate + D-fructose-6-phosphate <=> D-Xylulose5-phosphate + D-Erythrose4-phosphate  (cytosol)
   Genes: MEint1091_CDS_2275
2. Sedoheptulose 1,7-bisphosphate D-glyceraldehyde-3-phosphate-lyase (rxn01334_c), EC 4.1.2.-, 4.1.2.13
   Sedoheptulose 1,7-bisphosphate <=> D-Erythrose4-phosphate + Glycerone-phosphate  (cytosol)
   Genes: MEint1091_CDS_3664

Fructose and mannose metabolism
1. GDPmannose 4,6-hydro-lyase (rxn00642_c), EC 4.2.1.47
   GDP-mannose => H2O + GDP-4-dehydro-D-rhamnose  (cytosol)
   Genes: MEint1091_CDS_1960
2. D-Mannose 6-phosphate 1,6-phosphomutase (rxn01329_c), EC 5.4.2.8
   D-mannose-6-phosphate <=> D-Mannose1-phosphate  (cytosol)
   Genes: MEint1091_CDS_1970

ATP biosynthesis
1. ATP synthase (four protons for one ATP) (rxn10042_c), EC 3.6.3.14, 7.1.2.2
   Phosphate [cytosol] + ADP [cytosol] + 4 H+ [extracellular] <=> H2O [cytosol] + 3 H+ [cytosol] + ATP [cytosol]
   Genes: unknown genes and (MEint1091_CDS_2663 or MEint1091_CDS_3637) and unknown gene and (MEint1091_CDS_2231 or MEint1091_CDS_3640) and MEint1091_CDS_3639 and (MEint1091_CDS_2662 or MEint1091_CDS_3638) and unknown gene and MEint1091_CDS_2232

sedoheptulose bisphosphate bypass
1. ATP:Sedoheptulose 7-phosphate 1-phosphotransferase (rxn01343_c), EC 2.7.1.11
   Sedoheptulose7-phosphate + ATP <=> ADP + Sedoheptulose 1,7-bisphosphate  (cytosol)
   Genes: MEint1091_CDS_2323

long-chain fatty acid activation
1. fatty-acid--CoA ligase (octadecanoate) (rxn09449_c), EC 6.2.1.3
   H+ + ATP + ocdca + CoA => strcoa + AMP + PPi  (cytosol)
   Genes: MEint1091_CDS_2958 or MEint1091_CDS_2726 or MEint1091_CDS_2446 or MEint1091_CDS_908 or MEint1091_CDS_2724 or MEint1091_CDS_3238 or MEint1091_CDS_3243 or MEint1091_CDS_2719 or MEint1091_CDS_2414 or MEint1091_CDS_2329 or MEint1091_CDS_2748 or MEint1091_CDS_2144 or MEint1091_CDS_2432 or MEint1091_CDS_3522
2. fatty-acid--CoA ligase (tetradecanoate) (rxn05736_c), EC 6.2.1.3
   Myristic acid + H+ + ATP + CoA => Myristoyl-CoA + PPi + AMP  (cytosol)
   Genes: MEint1091_CDS_2958 or MEint1091_CDS_2726 or MEint1091_CDS_2446 or MEint1091_CDS_908 or MEint1091_CDS_2724 or MEint1091_CDS_3238 or MEint1091_CDS_3243 or MEint1091_CDS_2719 or MEint1091_CDS_2414 or MEint1091_CDS_2329 or MEint1091_CDS_2748 or MEint1091_CDS_2144 or MEint1091_CDS_2432 or MEint1091_CDS_3522

aerobic respiration I (cytochrome c)
1. NADH dehydrogenase (ubiquinone-8 ) (rxn08975_c), EC 1.6.5.2, 1.6.5.3, 1.6.5.9
   NADH + Ubiquinone-8 + H+ => NAD + Ubiquinol-8  (cytosol)
   Genes: MEint1091_CDS_1822
2. succinate dehydrogenase (irreversible) (rxn09272_c), EC 1.3.5.1, 1.3.99.1
   Ubiquinone-8 + Succinate <=> Ubiquinol-8 + Fumarate  (cytosol)
   Genes: (MEint1091_CDS_3476 and MEint1091_CDS_3475) or MEint1091_CDS_3475

Nitrogen metabolism
1. Carbonic acid hydro-lyase (rxn00102_c), EC 4.2.1.1
   H2CO3 + H+ <=> H2O + CO2  (cytosol)
   Genes: MEint1091_CDS_1815 or MEint1091_CDS_3259

superpathway of histidine, purine, and pyrimidine biosynthesis
1. dihydoorotic acid dehydrogenase (quinone8) (rxn08335_c), EC 1.3.3.1, 1.3.5.2
   Ubiquinone-8 + S-Dihydroorotate => Ubiquinol-8 + Orotate  (cytosol)
   Genes: unknown gene and MEint1091_CDS_2608

Sulfur metabolism
1. FMNH2-dependent monooxygenase (methanesulfonate) (rxn08468_c), EC 1.14.14.34
   FMNH2 + methanesulfonate + O2 => Formaldehyde + H2O + FMN + Sulfite  (cytosol)
   Genes: MEint1091_CDS_2943 or MEint1091_CDS_3671

Benzoate degradation
1. (S)-3-Hydroxybutanoyl-CoA:NADP+ oxidoreductase (rxn01452_c), EC 1.1.1.157
   NADP + (S)-3-Hydroxybutyryl-CoA <=> H+ + Acetoacetyl-CoA + NADPH  (cytosol)
   Genes: MEint1091_CDS_2914

Thiamine metabolism
1. ATP:thiamin pyrophosphotransferase (rxn00440_c), EC 2.7.6.2
   Thiamin + ATP <=> AMP + TPP  (cytosol)
   Genes: MEint1091_CDS_2407

Biotin metabolism
1. S-Adenosyl-L-methionine:8-amino-7-oxononanoate aminotransferase (rxn02312_c), EC 2.6.1.62
   S-Adenosyl-L-methionine + 8-Amino-7-oxononanoate <=> S-Adenosyl-4-methylthio-2-oxobutanoate + 7-8-Diaminononanoate  (cytosol)
   Genes: MEint1091_CDS_2438

Tryptophan metabolism
1. 3-Hydroxy-L-kynurenine hydrolase (rxn01930_c), EC 3.7.1.3
   H2O + 3-Hydroxy-L-kynurenine => L-Alanine + H+ + 3-Hydroxyanthranilate  (cytosol)
   Genes: MEint1091_CDS_3554

enterobacterial common antigen biosynthesis
1. UDP-N-acetylglucosamine:undecaprenylphosphate N-acetylglucosamine -1-phosphate transferase (rxn08040_c), EC 2.7.8.33
   Undecaprenylphosphate + UDP-N-acetylglucosamine <=> UMP + Undecaprenyl diphospho N-acetyl-glucosamine  (cytosol)
   Genes: MEint1091_CDS_2672

rubber biosynthesis
1. Farnesyl diphosphate:Isopentenyl diphosphate farnesyl transferase (rxn03843_c), EC 2.5.1.-
   Farnesyldiphosphate + Isopentenyldiphosphate => trans,trans,cis-Geranylgeranyl diphosphate + PPi  (cytosol)
   Genes: MEint1091_CDS_2754 or MEint1091_CDS_2755

Carbon fixation pathways in prokaryotes
1. Succinate:(acceptor) oxidoreductase (rxn00288_c), EC 1.3.99.1
   Fumarate + FADH2 => Succinate + FAD  (cytosol)
   Genes: MEint1091_CDS_3476 and unknown gene and MEint1091_CDS_3475

(aminomethyl)phosphonate degradation
1. Pyrophosphate phosphohydrolase (rxn00001_c), EC 3.6.1.1
   H2O + PPi => 2 H+ + 2 Phosphate  (cytosol)
   Genes: MEint1091_CDS_2820